One subsystem of Genome-scale metabolic model for hepatocytes, iHepatocytes2322 (SysBioChalmers/EnzymeConstrained_humanModels), a genome-scale metabolic model of an organism or community that the file does not name: 85 reactions and 101 genes.

reaction | equation | compartment | EC | gene rule | PMID
NADP-Retinol Dehydrogenase | NADP+ + retinol -> H+ + NADPH + retinal | endoplasmic reticulum | 1.1.1.300 | RDH11 or DHRS9 or RDH8 or RDH10 or RDH12 or DHRS3 | -
Retinal:NAD+ Oxidoreductase | H2O + NAD+ + retinal -> H+ + NADH + retinoate | endoplasmic reticulum | 1.2.1.36 | ALDH1A2 or ALDH1A1 | -
HMR_6658 | H+ + NADPH + O2 + retinoate -> 18-hydroxy-all-trans-retinoate + H2O + NADP+ | endoplasmic reticulum | 1.14.14.1 | CYP3A43 or CYP2D6 or CYP3A5 or CYP2C18 or CYP2E1 or CYP19A1 or CYP1B1 or CYP2C9 or CYP2C8 or CYP1A1 or CYP1A2 or CYP3A4 or CYP3A7 or CYP2C19 or CYP4F11 or CYP4Z1 or CYP4F12 or CYP2B6 or CYP2F1 or CYP2A13 or CYP2A7 or CYP2A6 | -
HMR_6660 | 9-cis-retinoate <-> retinoate | endoplasmic reticulum | - | - | -
HMR_6662 | 13-cis-retinoate <-> retinoate | endoplasmic reticulum | - | - | -
HMR_6674 | 13-cis-retinal + H2O + NAD+ <-> H+ + NADH + retinoate | endoplasmic reticulum | 1.2.1.36 | ALDH1A2 or ALDH1A1 | -
HMR_6701 | H+ + NADPH + O2 + retinoate -> 4-hydroxy-all-trans-retinoate + H2O + NADP+ | endoplasmic reticulum | 1.14.-.- | CYP26A1 | -
HMR_6703 | 4-hydroxy-all-trans-retinoate + NADPH + O2 -> 4-oxo-all-trans-retinoate + H+ + H2O + NADP+ | endoplasmic reticulum | 1.14.-.- | CYP26B1 | -
HMR_6705 | 4-hydroxy-all-trans-retinoate + UDP-glucuronate -> rac-4-hydroxy-4-O-(beta-D-glucuronide)-all-trans-retinoate + UDP | endoplasmic reticulum | 2.4.1.17 | UGT2B10 or UGT2A3 or UGT2B28 or UGT2B4 or UGT1A6 or UGT2B7 or UGT2A1 or UGT2B15 or UGT2B17 or UGT2B11 or UGT1A5 or UGT1A1 or UGT1A8 or UGT1A10 or UGT1A3 or UGT1A4 | -
HMR_8713 | retinoate + UDP-glucuronate -> retinoyl-glucuronide + UDP | endoplasmic reticulum | 2.4.1.17 | UGT1A8 or UGT1A10 | -
HMR_6649 | H+ + NADPH + O2 + retinal -> 4-OH-retinal + H2O + NADP+ | endoplasmic reticulum | 1.14.14.1 | CYP1A2 | -
HMR_6650 | retinal -> 9-cis-retinal | endoplasmic reticulum | - | RBP1 | -
HMR_6652 | 9-cis-retinal + H2O + NAD+ <-> 9-cis-retinoate + H+ + NADH | endoplasmic reticulum | 1.2.1.36 | ALDH1A2 or ALDH1A1 | -
HMR_6665 | 9-cis-retinoate + NADPH + O2 -> 4-oxo-9-cis-retinoate + H+ + H2O + NADP+ | endoplasmic reticulum | 1.14.-.- | CYP26B1 | -
HMR_6669 | 4-oxo-9-cis-retinoate + UDP-glucuronate -> 4-oxo-9-cis-retinoyl-beta-glucuronide + UDP | endoplasmic reticulum | 2.4.1.17 | UGT2B10 or UGT2A3 or UGT2B28 or UGT2B4 or UGT1A6 or UGT2B7 or UGT2A1 or UGT2B15 or UGT2B17 or UGT2B11 or UGT1A5 or UGT1A1 or UGT1A8 or UGT1A10 or UGT1A3 or UGT1A4 | -
HMR_6667 | 9-cis-retinoate + UDP-glucuronate -> 9-cis-retinoyl-beta-D-glucuronide + UDP | endoplasmic reticulum | 2.4.1.17 | UGT2B10 or UGT2A3 or UGT2B28 or UGT2B4 or UGT1A6 or UGT2B7 or UGT2A1 or UGT2B15 or UGT2B17 or UGT2B11 or UGT1A5 or UGT1A1 or UGT1A8 or UGT1A10 or UGT1A3 or UGT1A4 | -
HMR_6654 | 9-cis-retinal + H+ + NADPH + O2 -> 4-OH-9-cis-retinal + H2O + NADP+ | endoplasmic reticulum | 1.14.14.1 | CYP1A2 | -
HMR_6656 | 4-OH-9-cis-retinal + NADPH + O2 -> 4-oxo-9-cis-retinal + H+ + H2O + NADP+ | endoplasmic reticulum | 1.14.14.1 | CYP1A2 | -
HMR_6673 | 13-cis-retinal <-> retinal | endoplasmic reticulum | - | - | -
Alcohol Dehydrogenase | NAD+ + retinol -> H+ + NADH + retinal | endoplasmic reticulum | 1.1.1.1, 1.1.1.105 | HSD17B6 or RDH5 or ADHFE1 or SDR16C5 or ADH6 or ADH1A or ADH7 or ADH1B or ADH5 or ADH4 or ADH1C | -
HMR_6642 | H+ + NADPH + O2 + retinol -> 4-hydroxyvitamin A1 + H2O + NADP+ | endoplasmic reticulum | 1.14.-.- | CYP26B1 | -
HMR_6644 | 9-cis-retinal + H+ + NADH <-> 9-cis-retinol + NAD+ | cytosol | 1.1.1.105 | HSD17B6 or RDH5 or RDH16 or SDR16C5 or DHRS4L2 | -
HMR_6653 | 9-cis-retinal + H+ + NADPH + O2 -> 4-OH-9-cis-retinal + H2O + NADP+ | cytosol | 1.14.14.1 | CYP1A2 | -
HMR_6655 | 4-OH-9-cis-retinal + NADPH + O2 -> 4-oxo-9-cis-retinal + H+ + H2O + NADP+ | cytosol | 1.14.14.1 | CYP1A2 | -
HMR_6663 | 9,13-cis-retinoate <-> 9-cis-retinoate | cytosol | 5.-.-.- | - | -
HMR_6659 | 9-cis-retinoate <-> retinoate | cytosol | - | - | -
HMR_6657 | H+ + NADPH + O2 + retinoate -> 18-hydroxy-all-trans-retinoate + H2O + NADP+ | cytosol | 1.14.14.1 | CYP3A43 or CYP2D6 or CYP3A5 or CYP2C18 or CYP2E1 or CYP19A1 or CYP1B1 or CYP2C9 or CYP2C8 or CYP1A1 or CYP1A2 or CYP3A4 or CYP3A7 or CYP2C19 or CYP4F11 or CYP4Z1 or CYP4F12 or CYP2B6 or CYP2F1 or CYP2A13 or CYP2A7 or CYP2A6 | -
HMR_6661 | 13-cis-retinoate <-> retinoate | cytosol | - | - | -
HMR_6700 | H+ + NADPH + O2 + retinoate -> 4-hydroxy-all-trans-retinoate + H2O + NADP+ | cytosol | 1.14.-.- | CYP26A1 | -
HMR_6702 | 4-hydroxy-all-trans-retinoate + NADPH + O2 -> 4-oxo-all-trans-retinoate + H+ + H2O + NADP+ | cytosol | 1.14.-.- | CYP26B1 | -
HMR_6704 | 4-hydroxy-all-trans-retinoate + UDP-glucuronate -> rac-4-hydroxy-4-O-(beta-D-glucuronide)-all-trans-retinoate + UDP | cytosol | 2.4.1.17 | UGT2B10 or UGT2A3 or UGT2B28 or UGT2B4 or UGT1A6 or UGT2B7 or UGT2A1 or UGT2B15 or UGT2B17 or UGT2B11 or UGT1A5 or UGT1A1 or UGT1A8 or UGT1A10 or UGT1A3 or UGT1A4 | -
HMR_8698 | H+ + NADPH + retinoate <-> H2O + NADP+ + retinal | cytosol | - | - | -
HMR_6646 | H2O + NAD+ + retinal -> H+ + NADH + retinoate | cytosol | 1.2.1.36 | ALDH1A2 or ALDH1A1 | -
HMR_8700 | H+ + NADPH + O2 + retinoate -> 4-hydroxyretinoic acid + H2O + NADP+ | cytosol | - | - | -
HMR_8703 | O2 + 2 retinoate -> 2 4-oxo-13-cis-retinoate + 4 H+ | cytosol | - | - | -
HMR_8704 | 13-cis-oxo-retinoate <-> 4-oxo-13-cis-retinoate + 2 H+ | cytosol | - | - | -
HMR_8712 | ATP + CoA + retinoate -> AMP + PPi + retinoyl-CoA | cytosol | - | - | -
HMR_6648 | H+ + NADPH + O2 + retinal -> 4-OH-retinal + H2O + NADP+ | cytosol | 1.14.14.1 | CYP1A2 | -
HMR_6651 | retinal -> 11-cis-retinal | cytosol | - | RBP1 | -
HMR_6638 | 11-cis-retinal + H+ + NADH <-> 11-cis-retinol + NAD+ | cytosol | 1.1.1.105 | HSD17B6 or RDH5 or RDH16 or SDR16C5 or DHRS4L2 | -
HMR_6639 | 11-cis-retinol + PC-LD pool -> 11-cis-retinyl-palmitate + 1-lysolecithin pool | cytosol | 2.3.1.135, 2.3.1.75 | DGAT2 or RBP1 or LRAT or DGAT1 | -
HMR_6671 | 11-cis-retinol + palmitoyl-CoA <-> 11-cis-retinyl-palmitate + CoA | cytosol | 2.3.1.75, 2.3.1.76, 2.3.1.135 | DGAT2 or LRAT or DGAT1 | -
HMR_8709 | 11-cis-retinal + H+ + NADPH <-> 11-cis-retinol + NADP+ | cytosol | 1.1.1.105 | HSD17B6 or RDH5 or RDH16 or SDR16C5 or DHRS4L2 | -
HMR_8711 | 11-cis-retinol <-> retinol | cytosol | - | - | -
HMR_6630 | NADP+ + retinol -> H+ + NADPH + retinal | cytosol | 1.1.1.300 | RDH11 or DHRS9 or RDH8 or RDH10 or RDH12 or DHRS3 | -
HMR 6672 | 13-cis-retinal <-> retinal | cytosol | - | - | -
HMR_6690 | APE + H+ + H2O <-> PE-LD pool + retinal | cytosol | - | - | -
HMR_6691 | A2PE-H2 + H2O <-> APE + H+ + retinal | cytosol | - | - | -
HMR_8702 | 9-cis-retinal <-> retinal | cytosol | - | - | -
HMR_6631 | NAD+ + retinol -> H+ + NADH + retinal | cytosol | 1.1.1.1, 1.1.1.105 | HSD17B6 or RDH5 or ADHFE1 or SDR16C5 or ADH6 or ADH1A or ADH7 or ADH1B or ADH5 or ADH4 or ADH1C | -
HMR_6634 | NADPH + O2 + retinol -> 4-oxoretinol + H+ + H2O + NADP+ | cytosol | 1.14.-.- | CYP26A1 | -
HMR_6635 | PC-LD pool + retinol -> 1-lysolecithin pool + retinyl-ester | cytosol | 2.3.1.135, 2.3.1.75 | DGAT2 or RBP1 or LRAT or DGAT1 | -
HMR_6636 | H2O + retinyl-ester -> fatty acid-retinol pool + retinol | cytosol | 3.1.1.1, 3.1.1.3 | PNPLA4 or LIPE or PNPLA3 or LIPG or AADAC or RBP4 or CES5A or ENSG00000165862 or LIPC or CEL or CES3 or CES2 or PNLIP or LIPF or PNLIPRP1 or CES1 or PNLIPRP3 | -
HMR_6640 | retinol -> anhydroretinol + H2O | cytosol | 4.2.1.- | RPP14 or SCARF2 | -
HMR_6641 | H+ + NADPH + O2 + retinol -> 4-hydroxyvitamin A1 + H2O + NADP+ | cytosol | 1.14.-.- | CYP26B1 | -
HMR_6643 | retinol -> 9-cis-retinol | cytosol | - | RBP1 | -
HMR_6645 | retinol -> 13-cis-retinol | cytosol | - | RBP1 | -
HMR_8710 | 13-cis-retinal + H+ + NADH <-> 13-cis-retinol + NAD+ | cytosol | 1.1.1.315 | RDH5 | -
HMR_6664 | 9-cis-retinoate + NADPH + O2 -> 4-oxo-9-cis-retinoate + H+ + H2O + NADP+ | cytosol | 1.14.-.- | CYP26B1 | -
HMR_6668 | 4-oxo-9-cis-retinoate + UDP-glucuronate <-> 4-oxo-9-cis-retinoyl-beta-glucuronide + UDP | cytosol | 2.4.1.17 | UGT2B10 or UGT2A3 or UGT2B28 or UGT2B4 or UGT1A6 or UGT2B7 or UGT2A1 or UGT2B15 or UGT2B17 or UGT2B11 or UGT1A5 or UGT1A1 or UGT1A8 or UGT1A10 or UGT1A3 or UGT1A4 | -
HMR_6670 | 4-oxo-9-cis-retinoate + H+ + NADPH <-> 9-cis-4-oxo-13,14-dihydro-retinoate + NADP+ | cytosol | 1.1.1.- | HSD17B14 or HSD3B7 or HTATIP2 or HSD17B8 or RDH10 or MDH1B or RDH12 or CBR4 or CTBP1 or RDH13 or BDH2 or SDR9C7 or SDR16C5 or HSD11B2 or AKR1C1 or ADH5 or AKR1B10 or HSD17B11 or AKR1C4 or HSD17B8 or RDH14 | -
HMR_6666 | 9-cis-retinoate + UDP-glucuronate -> 9-cis-retinoyl-beta-D-glucuronide + UDP | cytosol | 2.4.1.17 | UGT2B10 or UGT2A3 or UGT2B28 or UGT2B4 or UGT1A6 or UGT2B7 or UGT2A1 or UGT2B15 or UGT2B17 or UGT2B11 or UGT1A5 or UGT1A1 or UGT1A8 or UGT1A10 or UGT1A3 or UGT1A4 | -
HMR_6675 | 13-cis-retinal + H2O + NAD+ <-> 13-cis-retinoate + H+ + NADH | cytosol | 1.2.1.36 | ALDH1A2 or ALDH1A1 | -
HMR_6679 | 13-cis-retinoate + UDP-glucuronate -> 13-cis-retinoyl-glucuronide + UDP | cytosol | 2.4.1.17 | UGT2B10 or UGT2A3 or UGT2B28 or UGT2B4 or UGT1A6 or UGT2B7 or UGT2A1 or UGT2B15 or UGT2B17 or UGT2B11 or UGT1A5 or UGT1A1 or UGT1A8 or UGT1A10 or UGT1A3 or UGT1A4 | -
HMR_6681 | 13-cis-retinoate + NADPH + O2 -> 4-oxo-13-cis-retinoate + H+ + H2O + NADP+ | cytosol | 1.14.-.- | CYP26B1 | -
HMR_6683 | 13-cis-retinoate + H+ + NADPH + O2 -> 5,6-epoxy-13-cis-retinoate + H2O + NADP+ | cytosol | 1.14.-.- | CYP26B1 | -
HMR_6685 | 5,6-epoxy-13-cis-retinoate + UDP-glucuronate -> rac-5,6-epoxy-retinoyl-beta-D-glucuronide + UDP | cytosol | 2.4.1.17 | UGT2B10 or UGT2A3 or UGT2B28 or UGT2B4 or UGT1A6 or UGT2B7 or UGT2A1 or UGT2B15 or UGT2B17 or UGT2B11 or UGT1A5 or UGT1A1 or UGT1A8 or UGT1A10 or UGT1A3 or UGT1A4 | -
HMR_6687 | 13-cis-retinoate + H+ + NADPH + O2 -> 5,8-epoxy-13-cis-retinoate + H2O + NADP+ | cytosol | 1.14.-.- | CYP26B1 | -
HMR_8699 | 13-cis-retinal + H2O + NADP+ <-> 13-cis-retinoate + H+ + NADPH | cytosol | - | - | -
HMR_8706 | 2 13-cis-retinoate + O2 -> 2 13-cis-oxo-retinoate | cytosol | - | - | -
HMR_6676 | 13-cis-retinal + H2O + NAD+ <-> 13-cis-retinoate + H+ + NADH | endoplasmic reticulum | 1.2.1.36 | ALDH1A2 or ALDH1A1 | -
HMR_6680 | 13-cis-retinoate + UDP-glucuronate -> 13-cis-retinoyl-beta-D-glucuronide + UDP | endoplasmic reticulum | 2.4.1.17 | UGT2B10 or UGT2A3 or UGT2B28 or UGT2B4 or UGT1A6 or UGT2B7 or UGT2A1 or UGT2B15 or UGT2B17 or UGT2B11 or UGT1A5 or UGT1A1 or UGT1A8 or UGT1A10 or UGT1A3 or UGT1A4 | -
HMR_6682 | 13-cis-retinoate + NADPH + O2 -> 4-oxo-13-cis-retinoate + H+ + H2O + NADP+ | endoplasmic reticulum | 1.14.-.- | CYP26B1 | -
HMR_6684 | 13-cis-retinoate + H+ + NADPH + O2 -> 5,6-epoxy-13-cis-retinoate + H2O + NADP+ | endoplasmic reticulum | 1.14.-.- | CYP26B1 | -
HMR_6686 | 5,6-epoxy-13-cis-retinoate + UDP-glucuronate -> rac-5,6-epoxy-retinoyl-beta-D-glucuronide + UDP | endoplasmic reticulum | 2.4.1.17 | UGT2B10 or UGT2A3 or UGT2B28 or UGT2B4 or UGT1A6 or UGT2B7 or UGT2A1 or UGT2B15 or UGT2B17 or UGT2B11 or UGT1A5 or UGT1A1 or UGT1A8 or UGT1A10 or UGT1A3 or UGT1A4 | -
HMR_8717 | 13-cis-retinoate + UDP-glucuronate -> 13-cis-retinoyl-glucuronide + UDP | endoplasmic reticulum | 2.4.1.17 | UGT1A8 or UGT1A10 | -
HMR_6677 | 13-cis-retinal + H+ + NADPH + O2 -> 4-OH-13-cis-retinal + H2O + NADP+ | cytosol | 1.14.-.- | CYP26A1 | -
HMR_6678 | 13-cis-retinal + H+ + NADPH + O2 -> 4-OH-13-cis-retinal + H2O + NADP+ | endoplasmic reticulum | 1.14.-.- | CYP26A1 | -
HMR_6692 | A2PE-H2 + FAD <-> A2PE + FADH2 | cytosol | - | - | -
HMR_6693 | A2PE + H2O <-> N-retinylidene-N-retinylethanolamine + phosphatidate-LD-PE pool | cytosol | - | - | -
HMR_6694 | N-retinylidene-N-retinylethanolamine <-> iso-A2E(13-cis) | cytosol | - | - | -
HMR_6695 | N-retinylidene-N-retinylethanolamine <-> iso-A2E(11-cis) | cytosol | - | - | -
HMR_6697 | N-retinylidene-N-retinylethanolamine <-> iso-A2E(9-cis) | cytosol | - | - | -
HMR_6699 | N-retinylidene-N-retinylethanolamine <-> iso-A2E(9,13-di-cis) | cytosol | - | - | -
HMR_8697 | beta-carotene + O2 -> 2 retinal | cytosol | 3.1.6.14 | BCO1 | -

Genes: RDH11, DHRS9, RDH8, RDH10, RDH12, DHRS3, HSD17B6, RDH5, ADHFE1, SDR16C5, ADH6, ADH1A, ADH7, ADH1B, ADH5, ADH4, ADH1C, CYP26A1, DGAT2, RBP1, LRAT, DGAT1, PNPLA4, LIPE, PNPLA3, LIPG, AADAC, RBP4, CES5A, ENSG00000165862, LIPC, CEL, CES3, CES2, PNLIP, LIPF, PNLIPRP1, CES1, PNLIPRP3, RDH16, DHRS4L2, RPP14, SCARF2, CYP26B1, ALDH1A2, ALDH1A1, CYP1A2, CYP3A43, CYP2D6, CYP3A5, CYP2C18, CYP2E1, CYP19A1, CYP1B1, CYP2C9, CYP2C8, CYP1A1, CYP3A4, CYP3A7, CYP2C19, CYP4F11, CYP4Z1, CYP4F12, CYP2B6, CYP2F1, CYP2A13, CYP2A7, CYP2A6, UGT2B10, UGT2A3, UGT2B28, UGT2B4, UGT1A6, UGT2B7, UGT2A1, UGT2B15, UGT2B17, UGT2B11, UGT1A5, UGT1A1, UGT1A8, UGT1A10, UGT1A3, UGT1A4, HSD17B14, HSD3B7, HTATIP2, HSD17B8, MDH1B, CBR4, CTBP1, RDH13, BDH2, SDR9C7, HSD11B2, AKR1C1, AKR1B10, HSD17B11, AKR1C4, RDH14, BCO1

Subsystem: Retinol metabolism